ecHuman-integrated (HanhanXioyoge/ECOMAP): Reactions with no subsystem (part 51 of 108)
Organism: Homo sapiens
26638 reactions and 2328 genes.

11993. MAR03290_EXP_1, EC 4.2.1.17
   H2O + trans,cis-lauro-2,6-dienoyl-CoA => (3S)-3-hydroxydodec-cis-6-enoyl-CoA  (mitochondria)
   Genes: HADHA

11994. MAR03292, EC 1.1.1.35, 1.1.1.211
   (3S)-3-hydroxydodec-cis-6-enoyl-CoA + NAD+ => 3-oxolaur-6-cis-enoyl-CoA + H+ + NADH  (mitochondria)
   Genes: HSD17B10 and HADHA and HADH

11995. MAR03293, EC 2.3.1.16, 1.1.1.211
   3-oxolaur-6-cis-enoyl-CoA + CoA => 4-cis-decenoyl-CoA + acetyl-CoA  (mitochondria)
   Genes: HADHA and HADHB and ACAA2

11996. MAR03294_EXP_1, EC 1.3.8.7, 1.3.8.8, 1.3.8.9, 1.3.99.-
   4-cis-decenoyl-CoA + FAD => 2-trans-4-cis-decadienoyl-CoA + FADH2  (mitochondria)
   Genes: ACADVL

11997. Reduction (C10:2->C10:1), Mitochondrial
   2-trans-4-cis-decadienoyl-CoA + H+ + NADPH => NADP+ + trans-3-decenoyl-CoA  (mitochondria)
   Genes: DECR1

11998. MAR03294_EXP_2, EC 1.3.8.7, 1.3.8.8, 1.3.8.9, 1.3.99.-
   4-cis-decenoyl-CoA + FAD => 2-trans-4-cis-decadienoyl-CoA + FADH2  (mitochondria)
   Genes: ACADL

11999. MAR03294_EXP_3, EC 1.3.8.7, 1.3.8.8, 1.3.8.9, 1.3.99.-
   4-cis-decenoyl-CoA + FAD => 2-trans-4-cis-decadienoyl-CoA + FADH2  (mitochondria)
   Genes: ACADM

12000. MAR03294_EXP_4, EC 1.3.8.7, 1.3.8.8, 1.3.8.9, 1.3.99.-
   4-cis-decenoyl-CoA + FAD => 2-trans-4-cis-decadienoyl-CoA + FADH2  (mitochondria)
   Genes: ACAD9

12001. Acyl Coenzyme A Oxidase, EC 1.3.3.6
   4-cis-decenoyl-CoA + O2 => 2-trans-4-cis-decadienoyl-CoA + H2O2  (mitochondria)
   Genes: ACOX1

12002. MAR03290_EXP_2, EC 4.2.1.17
   H2O + trans,cis-lauro-2,6-dienoyl-CoA => (3S)-3-hydroxydodec-cis-6-enoyl-CoA  (mitochondria)
   Genes: ECHS1

12003. MAR03284_EXP_2, EC 1.3.8.7, 1.3.8.8, 1.3.8.9, 1.3.99.-
   cis,cis-myristo-5,8-dienoyl-CoA + FAD => FADH2 + trans-2-cis,cis-5,8-tetradecatrienoyl-CoA  (mitochondria)
   Genes: ACADL

12004. MAR03284_EXP_3, EC 1.3.8.7, 1.3.8.8, 1.3.8.9, 1.3.99.-
   cis,cis-myristo-5,8-dienoyl-CoA + FAD => FADH2 + trans-2-cis,cis-5,8-tetradecatrienoyl-CoA  (mitochondria)
   Genes: ACADM

12005. MAR03284_EXP_4, EC 1.3.8.7, 1.3.8.8, 1.3.8.9, 1.3.99.-
   cis,cis-myristo-5,8-dienoyl-CoA + FAD => FADH2 + trans-2-cis,cis-5,8-tetradecatrienoyl-CoA  (mitochondria)
   Genes: ACAD9

12006. Acyl Coenzyme A Oxidase, EC 1.3.3.6
   cis,cis-myristo-5,8-dienoyl-CoA + O2 => H2O2 + trans-2-cis,cis-5,8-tetradecatrienoyl-CoA  (mitochondria)
   Genes: ACOX1

12007. MAR03458_EXP_2, EC 5.3.3.8
   (3Z,7Z,10Z)-hexadecatrienoyl-CoA => trans,cis,cis-2,7,10-hexadecatrienoyl-CoA  (mitochondria)
   Genes: ECI2

12008. cis,cis-3,6-Dodecadienoyl-CoA delta3-cis-delta2-trans-isomerase, EC 5.3.3.8, 5.3.3.-
   cis,cis-3,6-dodecadienoyl-CoA => trans,cis-lauro-2,6-dienoyl-CoA  (mitochondria)
   Genes: ECH1

12009. cis,cis-3,6-Dodecadienoyl-CoA delta3-cis-delta2-trans-isomerase, EC 5.3.3.8, 5.3.3.-
   cis,cis-3,6-dodecadienoyl-CoA => trans,cis-lauro-2,6-dienoyl-CoA  (mitochondria)
   Genes: ECI1

12010. cis,cis-3,6-Dodecadienoyl-CoA delta3-cis-delta2-trans-isomerase, EC 5.3.3.8, 5.3.3.-
   cis,cis-3,6-dodecadienoyl-CoA => trans,cis-lauro-2,6-dienoyl-CoA  (mitochondria)
   Genes: ECI2

12011. MAR01223_EXP_2, EC 1.3.3.6
   6(S)-hydroxy-tetradeca-(4E,8Z)-dienoate + O2 => 6(S)-hydroxy-tetradeca-(2E,4E,8Z)-trienoate + H2O2  (mitochondria)
   Genes: ACOX1

12012. Beta-Aminopropion Aldehyde:NAD+ Oxidoreductase, Mitochondrial, EC 1.5.1.12
   3-amino-propanal + H2O + NAD+ => beta-alanine + 2 H+ + NADH  (mitochondria)
   Genes: ALDH1B1

12013. Beta-Aminopropion Aldehyde:NAD+ Oxidoreductase, Mitochondrial, EC 1.5.1.12
   3-amino-propanal + H2O + NAD+ => beta-alanine + 2 H+ + NADH  (mitochondria)
   Genes: ALDH4A1

12014. MAR00165_EXP_1, EC 6.2.1.2
   ATP + CoA + valeric acid => AMP + pentanoyl-CoA + PPi  (cytosol)
   Genes: ACSM3

12015. MAR00165_EXP_2, EC 6.2.1.2
   ATP + CoA + valeric acid => AMP + pentanoyl-CoA + PPi  (cytosol)
   Genes: ACSM2B

12016. MAR00165_EXP_3, EC 6.2.1.2
   ATP + CoA + valeric acid => AMP + pentanoyl-CoA + PPi  (cytosol)
   Genes: ACSM1

12017. MAR00165_EXP_4, EC 6.2.1.2
   ATP + CoA + valeric acid => AMP + pentanoyl-CoA + PPi  (cytosol)
   Genes: ACSM5

12018. MAR00165_EXP_5, EC 6.2.1.2
   ATP + CoA + valeric acid => AMP + pentanoyl-CoA + PPi  (cytosol)
   Genes: ACSM2A

12019. MAR00165_EXP_6, EC 6.2.1.2
   ATP + CoA + valeric acid => AMP + pentanoyl-CoA + PPi  (cytosol)
   Genes: ACSM4

12020. D-Proline Oxidase, Perixosomal, EC 1.4.3.3
   D-proline + FAD => 1-pyrroline-2-carboxylate + FADH2 + H+  (peroxisome)
   Genes: DAO

12021. ATP:glycerol 3-phosphotransferase, EC 2.7.1.30
   ATP + glycerol => ADP + H+ + sn-glycerol-3-phosphate  (mitochondria)
   Genes: GK5

12022. sn-Glycerol-3-phosphate:(acceptor) 2-oxidoreductase, EC 1.1.5.3
   FAD + sn-glycerol-3-phosphate => DHAP + FADH2  (mitochondria)
   Genes: GPD2

12023. acyl-CoA:sn-glycerol-3-phosphate 1-O-acyltransferase, EC 2.3.1.15
   sn-glycerol-3-phosphate + acyl-CoA pool => CoA + 1-acylglycerol-3P pool  (mitochondria)
   Genes: GPAM

12024. acyl-CoA:1-acyl-sn-glycerol-3-phosphate 2-O-acyltransferase, EC 2.3.1.51
   1-acylglycerol-3P pool + acyl-CoA pool => CoA + phosphatidate-CL pool  (mitochondria)
   Genes: ABHD5

12025. MAR00581_EXP_1, EC 2.7.7.41
   CTP + H+ + phosphatidate-CL pool => CDP-diacylglycerol-CL pool + PPi  (mitochondria)
   Genes: CDS2

12026. MAR00582, EC 2.7.8.5
   CDP-diacylglycerol-CL pool + sn-glycerol-3-phosphate => CMP + H+ + PGP-CL pool  (mitochondria)
   Genes: PGS1

12027. MAR00584, EC 3.1.3.27
   H2O + PGP-CL pool => PG-CL pool + Pi  (mitochondria)

12028. CDP-diacylglycerol:phosphatidylglycerol 3-phosphatidyltransferase, EC 2.7.8.-
   CDP-diacylglycerol-CL pool + PG-CL pool => CL pool + CMP + H+  (mitochondria)
   Genes: CRLS1

12029. MAR00581_EXP_2, EC 2.7.7.41
   CTP + H+ + phosphatidate-CL pool => CDP-diacylglycerol-CL pool + PPi  (mitochondria)
   Genes: CDS1

12030. acyl-CoA:1-acyl-sn-glycerol-3-phosphate 2-O-acyltransferase, EC 2.3.1.51
   1-acylglycerol-3P pool + acyl-CoA pool => CoA + phosphatidate-CL pool  (mitochondria)
   Genes: AGPAT4

12031. acyl-CoA:1-acyl-sn-glycerol-3-phosphate 2-O-acyltransferase, EC 2.3.1.51
   1-acylglycerol-3P pool + acyl-CoA pool => CoA + phosphatidate-CL pool  (mitochondria)
   Genes: MBOAT2

12032. acyl-CoA:1-acyl-sn-glycerol-3-phosphate 2-O-acyltransferase, EC 2.3.1.51
   1-acylglycerol-3P pool + acyl-CoA pool => CoA + phosphatidate-CL pool  (mitochondria)
   Genes: AGPAT5

12033. acyl-CoA:1-acyl-sn-glycerol-3-phosphate 2-O-acyltransferase, EC 2.3.1.51
   1-acylglycerol-3P pool + acyl-CoA pool => CoA + phosphatidate-CL pool  (mitochondria)
   Genes: AGPAT3

12034. acyl-CoA:1-acyl-sn-glycerol-3-phosphate 2-O-acyltransferase, EC 2.3.1.51
   1-acylglycerol-3P pool + acyl-CoA pool => CoA + phosphatidate-CL pool  (mitochondria)
   Genes: AGPAT2

12035. acyl-CoA:1-acyl-sn-glycerol-3-phosphate 2-O-acyltransferase, EC 2.3.1.51
   1-acylglycerol-3P pool + acyl-CoA pool => CoA + phosphatidate-CL pool  (mitochondria)
   Genes: MBOAT1

12036. acyl-CoA:1-acyl-sn-glycerol-3-phosphate 2-O-acyltransferase, EC 2.3.1.51
   1-acylglycerol-3P pool + acyl-CoA pool => CoA + phosphatidate-CL pool  (mitochondria)
   Genes: LCLAT1

12037. acyl-CoA:1-acyl-sn-glycerol-3-phosphate 2-O-acyltransferase, EC 2.3.1.51
   1-acylglycerol-3P pool + acyl-CoA pool => CoA + phosphatidate-CL pool  (mitochondria)
   Genes: AGPAT1

12038. acyl-CoA:sn-glycerol-3-phosphate 1-O-acyltransferase, EC 2.3.1.15
   sn-glycerol-3-phosphate + acyl-CoA pool => CoA + 1-acylglycerol-3P pool  (mitochondria)
   Genes: GPAT3

12039. acyl-CoA:sn-glycerol-3-phosphate 1-O-acyltransferase, EC 2.3.1.15
   sn-glycerol-3-phosphate + acyl-CoA pool => CoA + 1-acylglycerol-3P pool  (mitochondria)
   Genes: GPAT4

12040. acyl-CoA:sn-glycerol-3-phosphate 1-O-acyltransferase, EC 2.3.1.15
   sn-glycerol-3-phosphate + acyl-CoA pool => CoA + 1-acylglycerol-3P pool  (mitochondria)
   Genes: GPAT2

12041. ATP:glycerol 3-phosphotransferase, EC 2.7.1.30
   ATP + glycerol => ADP + H+ + sn-glycerol-3-phosphate  (mitochondria)
   Genes: GK2

12042. ATP:glycerol 3-phosphotransferase, EC 2.7.1.30
   ATP + glycerol => ADP + H+ + sn-glycerol-3-phosphate  (mitochondria)
   Genes: GK

12043. ATP:glycerol 3-phosphotransferase, EC 2.7.1.30
   ATP + glycerol => ADP + H+ + sn-glycerol-3-phosphate  (mitochondria)
   Genes: GK3

12044. glycerol:NADP+ oxidoreductase, EC 1.1.1.1, 1.1.1.2, 1.1.1.21, 1.1.1.72
   glycerol + NADP+ => glyceraldehyde + H+ + NADPH  (mitochondria)
   Genes: AKR1B1

12045. D-Glyceraldehyde:NAD+ oxidoreductase, EC 1.2.1.3
   glyceraldehyde + H2O + NAD+ => glycerate + 2 H+ + NADH  (mitochondria)
   Genes: ALDH3A2

12046. ATP:(R)-glycerate 3-phosphotransferase, EC 2.7.1.31
   ATP + glycerate => 3-phospho-D-glycerate + ADP + H+  (mitochondria)
   Genes: GLYCTK

12047. D-Glyceraldehyde:NAD+ oxidoreductase, EC 1.2.1.3
   glyceraldehyde + H2O + NAD+ => glycerate + 2 H+ + NADH  (mitochondria)
   Genes: ALDH2

12048. D-Glyceraldehyde:NAD+ oxidoreductase, EC 1.2.1.3
   glyceraldehyde + H2O + NAD+ => glycerate + 2 H+ + NADH  (mitochondria)
   Genes: ALDH1B1

12049. D-Glyceraldehyde:NAD+ oxidoreductase, EC 1.2.1.3
   glyceraldehyde + H2O + NAD+ => glycerate + 2 H+ + NADH  (mitochondria)
   Genes: ALDH9A1

12050. D-Glyceraldehyde:NAD+ oxidoreductase, EC 1.2.1.3
   glyceraldehyde + H2O + NAD+ => glycerate + 2 H+ + NADH  (mitochondria)
   Genes: ALDH7A1

12051. glycerol:NADP+ oxidoreductase, EC 1.1.1.1, 1.1.1.2, 1.1.1.21, 1.1.1.72
   glycerol + NADP+ => glyceraldehyde + H+ + NADPH  (mitochondria)
   Genes: ADH1C

12052. glycerol:NADP+ oxidoreductase, EC 1.1.1.1, 1.1.1.2, 1.1.1.21, 1.1.1.72
   glycerol + NADP+ => glyceraldehyde + H+ + NADPH  (mitochondria)
   Genes: AKR1A1

12053. glycerol:NADP+ oxidoreductase, EC 1.1.1.1, 1.1.1.2, 1.1.1.21, 1.1.1.72
   glycerol + NADP+ => glyceraldehyde + H+ + NADPH  (mitochondria)
   Genes: ADH6

12054. glycerol:NADP+ oxidoreductase, EC 1.1.1.1, 1.1.1.2, 1.1.1.21, 1.1.1.72
   glycerol + NADP+ => glyceraldehyde + H+ + NADPH  (mitochondria)
   Genes: ADH1A

12055. glycerol:NADP+ oxidoreductase, EC 1.1.1.1, 1.1.1.2, 1.1.1.21, 1.1.1.72
   glycerol + NADP+ => glyceraldehyde + H+ + NADPH  (mitochondria)
   Genes: ADH7

12056. glycerol:NADP+ oxidoreductase, EC 1.1.1.1, 1.1.1.2, 1.1.1.21, 1.1.1.72
   glycerol + NADP+ => glyceraldehyde + H+ + NADPH  (mitochondria)
   Genes: ADH1B

12057. glycerol:NADP+ oxidoreductase, EC 1.1.1.1, 1.1.1.2, 1.1.1.21, 1.1.1.72
   glycerol + NADP+ => glyceraldehyde + H+ + NADPH  (mitochondria)
   Genes: ADH5

12058. glycerol:NADP+ oxidoreductase, EC 1.1.1.1, 1.1.1.2, 1.1.1.21, 1.1.1.72
   glycerol + NADP+ => glyceraldehyde + H+ + NADPH  (mitochondria)
   Genes: AKR1B10

12059. glycerol:NADP+ oxidoreductase, EC 1.1.1.1, 1.1.1.2, 1.1.1.21, 1.1.1.72
   glycerol + NADP+ => glyceraldehyde + H+ + NADPH  (mitochondria)
   Genes: ADH4

12060. Endo-Beta-N-Acetylglucosaminidase, EC 3.2.1.96
   de-Fuc form of PA6 (wo peptide linkage) + H2O => de-Fuc, GlcNAc removed PA6 (wo peptide linkage) + N-acetylglucosamine  (cytosol)
   Genes: ENGASE

12061. Sialidase, EC 3.2.1.18
   de-Fuc, GlcNAc removed PA6 (wo peptide linkage) + 2 H2O => l2n2m2mn + 2 N-acetylneuraminate  (cytosol)
   Genes: NEU2

12062. Sialidase, EC 3.2.1.18
   de-Fuc, GlcNAc removed PA6 (wo peptide linkage) + 2 H2O => l2n2m2mn + 2 N-acetylneuraminate  (cytosol)
   Genes: NEU4

12063. Endo-Beta-N-Acetylglucosaminidase, EC 3.2.1.96
   H2O + n2m2nm => n2m2nmn + N-acetylglucosamine  (cytosol)
   Genes: ENGASE

12064. Endomannosidase (Glc1Man-Producing), Golgi Apparatus
   (alpha-D-Glucosyl)-(alpha-D-mannosyl)8-beta-D-mannosyl-diacetylchitobiosyl-L-asparagine (protein) + H2O => (alpha-D-mannosyl)7-beta-D-mannosyl-diacetylchitobiosyl-L-asparagine, isoform A (protein) + Glucose-1,3-Mannose Oligosaccharide  (Golgi apparatus)

12065. MAR07310_EXP_1, EC 3.2.1.113
   (alpha-D-mannosyl)7-beta-D-mannosyl-diacetylchitobiosyl-L-asparagine, isoform A (protein) + H2O => (alpha-D-mannosyl)6-beta-D-mannosyl-diacetylchitobiosyl-L-asparagine (protein) (A) + mannose  (Golgi apparatus)
   Genes: MAN1A1

12066. MAR07315_EXP_1, EC 3.2.1.113
   (alpha-D-mannosyl)6-beta-D-mannosyl-diacetylchitobiosyl-L-asparagine (protein) (A) + H2O => (alpha-D-mannosyl)5-beta-D-mannosyl-diacetylchitobiosyl-L-asparagine (protein) (C) + mannose  (Golgi apparatus)
   Genes: MAN1A1

12067. MAR07320_EXP_1, EC 3.2.1.113
   (alpha-D-mannosyl)5-beta-D-mannosyl-diacetylchitobiosyl-L-asparagine (protein) (C) + H2O => (alpha-D-mannosyl)4-beta-D-mannosyl-diacetylchitobiosyl-L-asparagine (protein) + mannose  (Golgi apparatus)
   Genes: MAN1A1

12068. MAR07323, EC 2.4.1.101
   (alpha-D-mannosyl)4-beta-D-mannosyl-diacetylchitobiosyl-L-asparagine (protein) + UDP-N-acetylglucosamine => H+ + nm4masn + UDP  (Golgi apparatus)
   Genes: MGAT1

12069. MAR07324_EXP_1, EC 3.2.1.114
   2 H2O + nm4masn => 2 mannose + nm2masn  (Golgi apparatus)
   Genes: MAN2A1

12070. MAR07325, EC 2.4.1.143
   nm2masn + UDP-N-acetylglucosamine => H+ + n2m2masn + UDP  (Golgi apparatus)
   Genes: MGAT2

12071. MAR07326, EC 2.4.1.144
   n2m2masn + UDP-N-acetylglucosamine => H+ + n2m2nmasn + UDP  (Golgi apparatus)
   Genes: MGAT3

12072. MAR07327_EXP_1, EC 2.4.1.145
   n2m2masn + UDP-N-acetylglucosamine => G00020 + H+ + UDP  (Golgi apparatus)
   Genes: MGAT4A

12073. MAR07328, EC 2.4.1.155
   G00020 + UDP-N-acetylglucosamine => G00021 + H+ + UDP  (Golgi apparatus)
   Genes: MGAT5

12074. MAR07329, EC 2.4.1.201
   G00021 + UDP-N-acetylglucosamine => G00022 + H+ + UDP  (Golgi apparatus)
   Genes: MGAT4C

12075. MAR07327_EXP_2, EC 2.4.1.145
   n2m2masn + UDP-N-acetylglucosamine => G00020 + H+ + UDP  (Golgi apparatus)
   Genes: MGAT4B

12076. MAR07327_EXP_3, EC 2.4.1.145
   n2m2masn + UDP-N-acetylglucosamine => G00020 + H+ + UDP  (Golgi apparatus)
   Genes: MGAT4C

12077. MAR07332, EC 2.4.1.68
   GDP-L-fucose + n2m2masn => fn2m2masn + GDP + H+  (Golgi apparatus)
   Genes: FUT8

12078. MAR07333_EXP_1, EC 2.4.1.38
   fn2m2masn + 2 UDP-galactose => 2 H+ + l2fn2m2masn + 2 UDP  (Golgi apparatus)
   Genes: B4GALT1

12079. MAR07334_EXP_1, EC 2.4.99.1
   2 CMP-N-acetylneuraminate + l2fn2m2masn => 2 CMP + 2 H+ + PA6  (Golgi apparatus)
   Genes: ST6GAL1

12080. MAR07334_EXP_2, EC 2.4.99.1
   2 CMP-N-acetylneuraminate + l2fn2m2masn => 2 CMP + 2 H+ + PA6  (Golgi apparatus)
   Genes: ST6GAL2

12081. MAR07335_EXP_1, EC 2.4.99.6
   CMP-N-acetylneuraminate + l2fn2m2masn => CMP + H+ + keratan sulfate I biosynthesis, precursor 1  (Golgi apparatus)
   Genes: ST3GAL4

12082. MAR07336_EXP_1
   keratan sulfate I biosynthesis, precursor 1 + UDP-N-acetylglucosamine => H+ + keratan sulfate I biosynthesis, precursor 2 + UDP  (Golgi apparatus)
   Genes: B3GNT7

12083. MAR07337_EXP_1
   keratan sulfate I biosynthesis, precursor 2 + UDP-galactose => H+ + keratan sulfate I biosynthesis, precursor 3 + UDP  (Golgi apparatus)
   Genes: B4GALT1

12084. MAR07338_EXP_1
   keratan sulfate I biosynthesis, precursor 3 + UDP-N-acetylglucosamine => H+ + keratan sulfate I biosynthesis, precursor 4 + UDP  (Golgi apparatus)
   Genes: B3GNT7

12085. MAR07339_EXP_1, EC 2.8.2.-
   keratan sulfate I biosynthesis, precursor 4 + PAPS => H+ + keratan sulfate I biosynthesis, precursor 5 + PAP  (Golgi apparatus)
   Genes: CHST5

12086. MAR07340_EXP_1
   keratan sulfate I biosynthesis, precursor 5 + UDP-galactose => H+ + keratan sulfate I biosynthesis, precursor 6 + UDP  (Golgi apparatus)
   Genes: B4GALT1

12087. MAR07341_EXP_1
   keratan sulfate I biosynthesis, precursor 6 + UDP-N-acetylglucosamine => H+ + keratan sulfate I biosynthesis, precursor 7 + UDP  (Golgi apparatus)
   Genes: B3GNT7

12088. MAR07342_EXP_1, EC 2.8.2.-
   keratan sulfate I biosynthesis, precursor 7 + PAPS => H+ + keratan sulfate I biosynthesis, precursor 8 + PAP  (Golgi apparatus)
   Genes: CHST5

12089. MAR07343_EXP_1
   keratan sulfate I biosynthesis, precursor 8 + UDP-galactose => H+ + keratan sulfate I biosynthesis, precursor 9 + UDP  (Golgi apparatus)
   Genes: B4GALT1

12090. MAR07344_EXP_1
   keratan sulfate I biosynthesis, precursor 9 + UDP-N-acetylglucosamine => H+ + keratan sulfate I biosynthesis, precursor 10 + UDP  (Golgi apparatus)
   Genes: B3GNT7

12091. MAR07345_EXP_1, EC 2.8.2.-
   keratan sulfate I biosynthesis, precursor 10 + PAPS => H+ + keratan sulfate I biosynthesis, precursor 11 + PAP  (Golgi apparatus)
   Genes: CHST5

12092. MAR07346_EXP_1
   keratan sulfate I biosynthesis, precursor 11 + UDP-galactose => H+ + keratan sulfate I biosynthesis, precursor 12 + UDP  (Golgi apparatus)
   Genes: B4GALT1

12093. MAR07347_EXP_1
   keratan sulfate I biosynthesis, precursor 12 + UDP-N-acetylglucosamine => H+ + keratan sulfate I biosynthesis, precursor 13 + UDP  (Golgi apparatus)
   Genes: B3GNT7

12094. MAR07348_EXP_1, EC 2.8.2.-
   keratan sulfate I biosynthesis, precursor 13 + PAPS => H+ + keratan sulfate I biosynthesis, precursor 14 + PAP  (Golgi apparatus)
   Genes: CHST5

12095. MAR07349_EXP_1
   keratan sulfate I biosynthesis, precursor 14 + UDP-galactose => H+ + keratan sulfate I biosynthesis, precursor 15 + UDP  (Golgi apparatus)
   Genes: B4GALT1

12096. MAR07350_EXP_1
   keratan sulfate I biosynthesis, precursor 15 + UDP-N-acetylglucosamine => H+ + keratan sulfate I biosynthesis, precursor 16 + UDP  (Golgi apparatus)
   Genes: B3GNT7

12097. MAR07351_EXP_1, EC 2.8.2.-
   keratan sulfate I biosynthesis, precursor 16 + PAPS => H+ + keratan sulfate I biosynthesis, precursor 17 + PAP  (Golgi apparatus)
   Genes: CHST5

12098. MAR07352_EXP_1
   keratan sulfate I biosynthesis, precursor 17 + UDP-galactose => H+ + keratan sulfate I biosynthesis, precursor 18 + UDP  (Golgi apparatus)
   Genes: B4GALT1

12099. MAR07353_EXP_1
   keratan sulfate I biosynthesis, precursor 18 + UDP-N-acetylglucosamine => H+ + keratan sulfate I biosynthesis, precursor 19 + UDP  (Golgi apparatus)
   Genes: B3GNT7

12100. MAR07354_EXP_1, EC 2.8.2.-
   keratan sulfate I biosynthesis, precursor 19 + PAPS => H+ + keratan sulfate I biosynthesis, precursor 20 + PAP  (Golgi apparatus)
   Genes: CHST5

12101. MAR07355_EXP_1
   keratan sulfate I biosynthesis, precursor 20 + UDP-galactose => H+ + keratan sulfate I biosynthesis, precursor 21 + UDP  (Golgi apparatus)
   Genes: B4GALT1

12102. MAR07356_EXP_1
   keratan sulfate I biosynthesis, precursor 21 + UDP-N-acetylglucosamine => H+ + keratan sulfate I biosynthesis, precursor 22 + UDP  (Golgi apparatus)
   Genes: B3GNT7

12103. MAR07357_EXP_1, EC 2.8.2.-
   keratan sulfate I biosynthesis, precursor 22 + PAPS => H+ + keratan sulfate I biosynthesis, precursor 23 + PAP  (Golgi apparatus)
   Genes: CHST5

12104. MAR07358_EXP_1
   keratan sulfate I biosynthesis, precursor 23 + UDP-galactose => H+ + keratan sulfate I biosynthesis, precursor 24 + UDP  (Golgi apparatus)
   Genes: B4GALT1

12105. MAR07359_EXP_1
   keratan sulfate I biosynthesis, precursor 24 + UDP-N-acetylglucosamine => H+ + keratan sulfate I biosynthesis, precursor 25 + UDP  (Golgi apparatus)
   Genes: B3GNT7

12106. MAR07360_EXP_1, EC 2.8.2.-
   keratan sulfate I biosynthesis, precursor 25 + PAPS => H+ + keratan sulfate I biosynthesis, precursor 26 + PAP  (Golgi apparatus)
   Genes: CHST5

12107. MAR07361_EXP_1
   keratan sulfate I biosynthesis, precursor 26 + UDP-galactose => H+ + keratan sulfate I biosynthesis, precursor 27 + UDP  (Golgi apparatus)
   Genes: B4GALT1

12108. MAR07362_EXP_1
   keratan sulfate I biosynthesis, precursor 27 + UDP-N-acetylglucosamine => H+ + keratan sulfate I biosynthesis, precursor 28 + UDP  (Golgi apparatus)
   Genes: B3GNT7

12109. MAR07363_EXP_1, EC 2.8.2.-
   keratan sulfate I biosynthesis, precursor 28 + PAPS => H+ + keratan sulfate I biosynthesis, precursor 29 + PAP  (Golgi apparatus)
   Genes: CHST5

12110. MAR07364_EXP_1
   keratan sulfate I biosynthesis, precursor 29 + UDP-galactose => H+ + keratan sulfate I biosynthesis, precursor 30 + UDP  (Golgi apparatus)
   Genes: B4GALT1

12111. MAR07365_EXP_1
   keratan sulfate I biosynthesis, precursor 30 + UDP-N-acetylglucosamine => H+ + keratan sulfate I biosynthesis, precursor 31 + UDP  (Golgi apparatus)
   Genes: B3GNT7

12112. MAR07366_EXP_1, EC 2.8.2.-
   keratan sulfate I biosynthesis, precursor 31 + PAPS => H+ + keratan sulfate I biosynthesis, precursor 32 + PAP  (Golgi apparatus)
   Genes: CHST5

12113. MAR07367_EXP_1
   keratan sulfate I biosynthesis, precursor 32 + UDP-galactose => H+ + keratan sulfate I biosynthesis, precursor 33 + UDP  (Golgi apparatus)
   Genes: B4GALT1

12114. MAR07368_EXP_1
   keratan sulfate I biosynthesis, precursor 33 + UDP-N-acetylglucosamine => H+ + keratan sulfate I biosynthesis, precursor 34 + UDP  (Golgi apparatus)
   Genes: B3GNT7

12115. MAR07369_EXP_1, EC 2.8.2.-
   keratan sulfate I biosynthesis, precursor 34 + PAPS => H+ + keratan sulfate I biosynthesis, precursor 35 + PAP  (Golgi apparatus)
   Genes: CHST5

12116. MAR07370_EXP_1
   keratan sulfate I biosynthesis, precursor 35 + UDP-galactose => H+ + keratan sulfate I biosynthesis, precursor 36 + UDP  (Golgi apparatus)
   Genes: B4GALT1

12117. MAR07371_EXP_1, EC 2.8.2.17, 2.8.2.21
   keratan sulfate I biosynthesis, precursor 36 + PAPS => H+ + keratan sulfate I + PAP  (Golgi apparatus)
   Genes: CHST3

12118. MAR07371_EXP_2, EC 2.8.2.17, 2.8.2.21
   keratan sulfate I biosynthesis, precursor 36 + PAPS => H+ + keratan sulfate I + PAP  (Golgi apparatus)
   Genes: CHST7

12119. MAR07371_EXP_3, EC 2.8.2.17, 2.8.2.21
   keratan sulfate I biosynthesis, precursor 36 + PAPS => H+ + keratan sulfate I + PAP  (Golgi apparatus)
   Genes: CHST1

12120. MAR07370_EXP_2
   keratan sulfate I biosynthesis, precursor 35 + UDP-galactose => H+ + keratan sulfate I biosynthesis, precursor 36 + UDP  (Golgi apparatus)
   Genes: B4GALT2

12121. MAR07370_EXP_3
   keratan sulfate I biosynthesis, precursor 35 + UDP-galactose => H+ + keratan sulfate I biosynthesis, precursor 36 + UDP  (Golgi apparatus)
   Genes: B4GALT5

12122. MAR07370_EXP_4
   keratan sulfate I biosynthesis, precursor 35 + UDP-galactose => H+ + keratan sulfate I biosynthesis, precursor 36 + UDP  (Golgi apparatus)
   Genes: B4GALT3

12123. MAR07369_EXP_2, EC 2.8.2.-
   keratan sulfate I biosynthesis, precursor 34 + PAPS => H+ + keratan sulfate I biosynthesis, precursor 35 + PAP  (Golgi apparatus)
   Genes: CHST4

12124. MAR07369_EXP_3, EC 2.8.2.-
   keratan sulfate I biosynthesis, precursor 34 + PAPS => H+ + keratan sulfate I biosynthesis, precursor 35 + PAP  (Golgi apparatus)
   Genes: CHST2

12125. MAR07369_EXP_4, EC 2.8.2.-
   keratan sulfate I biosynthesis, precursor 34 + PAPS => H+ + keratan sulfate I biosynthesis, precursor 35 + PAP  (Golgi apparatus)
   Genes: CHST6

12126. MAR07368_EXP_2
   keratan sulfate I biosynthesis, precursor 33 + UDP-N-acetylglucosamine => H+ + keratan sulfate I biosynthesis, precursor 34 + UDP  (Golgi apparatus)
   Genes: B3GNT2

12127. MAR07368_EXP_3
   keratan sulfate I biosynthesis, precursor 33 + UDP-N-acetylglucosamine => H+ + keratan sulfate I biosynthesis, precursor 34 + UDP  (Golgi apparatus)
   Genes: B4GAT1

12128. MAR07368_EXP_4
   keratan sulfate I biosynthesis, precursor 33 + UDP-N-acetylglucosamine => H+ + keratan sulfate I biosynthesis, precursor 34 + UDP  (Golgi apparatus)
   Genes: QTGAL

12129. MAR07368_EXP_5
   keratan sulfate I biosynthesis, precursor 33 + UDP-N-acetylglucosamine => H+ + keratan sulfate I biosynthesis, precursor 34 + UDP  (Golgi apparatus)
   Genes: B3GNT4

12130. MAR07368_EXP_6
   keratan sulfate I biosynthesis, precursor 33 + UDP-N-acetylglucosamine => H+ + keratan sulfate I biosynthesis, precursor 34 + UDP  (Golgi apparatus)
   Genes: B3GNT8

12131. MAR07368_EXP_7
   keratan sulfate I biosynthesis, precursor 33 + UDP-N-acetylglucosamine => H+ + keratan sulfate I biosynthesis, precursor 34 + UDP  (Golgi apparatus)
   Genes: B3GNT3

12132. MAR07367_EXP_2
   keratan sulfate I biosynthesis, precursor 32 + UDP-galactose => H+ + keratan sulfate I biosynthesis, precursor 33 + UDP  (Golgi apparatus)
   Genes: B4GALT2

12133. MAR07367_EXP_3
   keratan sulfate I biosynthesis, precursor 32 + UDP-galactose => H+ + keratan sulfate I biosynthesis, precursor 33 + UDP  (Golgi apparatus)
   Genes: B4GALT5

12134. MAR07367_EXP_4
   keratan sulfate I biosynthesis, precursor 32 + UDP-galactose => H+ + keratan sulfate I biosynthesis, precursor 33 + UDP  (Golgi apparatus)
   Genes: B4GALT3

12135. MAR07366_EXP_2, EC 2.8.2.-
   keratan sulfate I biosynthesis, precursor 31 + PAPS => H+ + keratan sulfate I biosynthesis, precursor 32 + PAP  (Golgi apparatus)
   Genes: CHST4

12136. MAR07366_EXP_3, EC 2.8.2.-
   keratan sulfate I biosynthesis, precursor 31 + PAPS => H+ + keratan sulfate I biosynthesis, precursor 32 + PAP  (Golgi apparatus)
   Genes: CHST2

12137. MAR07366_EXP_4, EC 2.8.2.-
   keratan sulfate I biosynthesis, precursor 31 + PAPS => H+ + keratan sulfate I biosynthesis, precursor 32 + PAP  (Golgi apparatus)
   Genes: CHST6

12138. MAR07365_EXP_2
   keratan sulfate I biosynthesis, precursor 30 + UDP-N-acetylglucosamine => H+ + keratan sulfate I biosynthesis, precursor 31 + UDP  (Golgi apparatus)
   Genes: B3GNT2

12139. MAR07365_EXP_3
   keratan sulfate I biosynthesis, precursor 30 + UDP-N-acetylglucosamine => H+ + keratan sulfate I biosynthesis, precursor 31 + UDP  (Golgi apparatus)
   Genes: B4GAT1

12140. MAR07365_EXP_4
   keratan sulfate I biosynthesis, precursor 30 + UDP-N-acetylglucosamine => H+ + keratan sulfate I biosynthesis, precursor 31 + UDP  (Golgi apparatus)
   Genes: QTGAL

12141. MAR07365_EXP_5
   keratan sulfate I biosynthesis, precursor 30 + UDP-N-acetylglucosamine => H+ + keratan sulfate I biosynthesis, precursor 31 + UDP  (Golgi apparatus)
   Genes: B3GNT4

12142. MAR07365_EXP_6
   keratan sulfate I biosynthesis, precursor 30 + UDP-N-acetylglucosamine => H+ + keratan sulfate I biosynthesis, precursor 31 + UDP  (Golgi apparatus)
   Genes: B3GNT8

12143. MAR07365_EXP_7
   keratan sulfate I biosynthesis, precursor 30 + UDP-N-acetylglucosamine => H+ + keratan sulfate I biosynthesis, precursor 31 + UDP  (Golgi apparatus)
   Genes: B3GNT3

12144. MAR07364_EXP_2
   keratan sulfate I biosynthesis, precursor 29 + UDP-galactose => H+ + keratan sulfate I biosynthesis, precursor 30 + UDP  (Golgi apparatus)
   Genes: B4GALT2

12145. MAR07364_EXP_3
   keratan sulfate I biosynthesis, precursor 29 + UDP-galactose => H+ + keratan sulfate I biosynthesis, precursor 30 + UDP  (Golgi apparatus)
   Genes: B4GALT5

12146. MAR07364_EXP_4
   keratan sulfate I biosynthesis, precursor 29 + UDP-galactose => H+ + keratan sulfate I biosynthesis, precursor 30 + UDP  (Golgi apparatus)
   Genes: B4GALT3

12147. MAR07363_EXP_2, EC 2.8.2.-
   keratan sulfate I biosynthesis, precursor 28 + PAPS => H+ + keratan sulfate I biosynthesis, precursor 29 + PAP  (Golgi apparatus)
   Genes: CHST4

12148. MAR07363_EXP_3, EC 2.8.2.-
   keratan sulfate I biosynthesis, precursor 28 + PAPS => H+ + keratan sulfate I biosynthesis, precursor 29 + PAP  (Golgi apparatus)
   Genes: CHST2

12149. MAR07363_EXP_4, EC 2.8.2.-
   keratan sulfate I biosynthesis, precursor 28 + PAPS => H+ + keratan sulfate I biosynthesis, precursor 29 + PAP  (Golgi apparatus)
   Genes: CHST6

12150. MAR07362_EXP_2
   keratan sulfate I biosynthesis, precursor 27 + UDP-N-acetylglucosamine => H+ + keratan sulfate I biosynthesis, precursor 28 + UDP  (Golgi apparatus)
   Genes: B3GNT2

12151. MAR07362_EXP_3
   keratan sulfate I biosynthesis, precursor 27 + UDP-N-acetylglucosamine => H+ + keratan sulfate I biosynthesis, precursor 28 + UDP  (Golgi apparatus)
   Genes: B4GAT1

12152. MAR07362_EXP_4
   keratan sulfate I biosynthesis, precursor 27 + UDP-N-acetylglucosamine => H+ + keratan sulfate I biosynthesis, precursor 28 + UDP  (Golgi apparatus)
   Genes: QTGAL

12153. MAR07362_EXP_5
   keratan sulfate I biosynthesis, precursor 27 + UDP-N-acetylglucosamine => H+ + keratan sulfate I biosynthesis, precursor 28 + UDP  (Golgi apparatus)
   Genes: B3GNT4

12154. MAR07362_EXP_6
   keratan sulfate I biosynthesis, precursor 27 + UDP-N-acetylglucosamine => H+ + keratan sulfate I biosynthesis, precursor 28 + UDP  (Golgi apparatus)
   Genes: B3GNT8

12155. MAR07362_EXP_7
   keratan sulfate I biosynthesis, precursor 27 + UDP-N-acetylglucosamine => H+ + keratan sulfate I biosynthesis, precursor 28 + UDP  (Golgi apparatus)
   Genes: B3GNT3

12156. MAR07361_EXP_2
   keratan sulfate I biosynthesis, precursor 26 + UDP-galactose => H+ + keratan sulfate I biosynthesis, precursor 27 + UDP  (Golgi apparatus)
   Genes: B4GALT2

12157. MAR07361_EXP_3
   keratan sulfate I biosynthesis, precursor 26 + UDP-galactose => H+ + keratan sulfate I biosynthesis, precursor 27 + UDP  (Golgi apparatus)
   Genes: B4GALT5

12158. MAR07361_EXP_4
   keratan sulfate I biosynthesis, precursor 26 + UDP-galactose => H+ + keratan sulfate I biosynthesis, precursor 27 + UDP  (Golgi apparatus)
   Genes: B4GALT3

12159. MAR07360_EXP_2, EC 2.8.2.-
   keratan sulfate I biosynthesis, precursor 25 + PAPS => H+ + keratan sulfate I biosynthesis, precursor 26 + PAP  (Golgi apparatus)
   Genes: CHST4

12160. MAR07360_EXP_3, EC 2.8.2.-
   keratan sulfate I biosynthesis, precursor 25 + PAPS => H+ + keratan sulfate I biosynthesis, precursor 26 + PAP  (Golgi apparatus)
   Genes: CHST2

12161. MAR07360_EXP_4, EC 2.8.2.-
   keratan sulfate I biosynthesis, precursor 25 + PAPS => H+ + keratan sulfate I biosynthesis, precursor 26 + PAP  (Golgi apparatus)
   Genes: CHST6

12162. MAR07359_EXP_2
   keratan sulfate I biosynthesis, precursor 24 + UDP-N-acetylglucosamine => H+ + keratan sulfate I biosynthesis, precursor 25 + UDP  (Golgi apparatus)
   Genes: B3GNT2

12163. MAR07359_EXP_3
   keratan sulfate I biosynthesis, precursor 24 + UDP-N-acetylglucosamine => H+ + keratan sulfate I biosynthesis, precursor 25 + UDP  (Golgi apparatus)
   Genes: B4GAT1

12164. MAR07359_EXP_4
   keratan sulfate I biosynthesis, precursor 24 + UDP-N-acetylglucosamine => H+ + keratan sulfate I biosynthesis, precursor 25 + UDP  (Golgi apparatus)
   Genes: QTGAL

12165. MAR07359_EXP_5
   keratan sulfate I biosynthesis, precursor 24 + UDP-N-acetylglucosamine => H+ + keratan sulfate I biosynthesis, precursor 25 + UDP  (Golgi apparatus)
   Genes: B3GNT4

12166. MAR07359_EXP_6
   keratan sulfate I biosynthesis, precursor 24 + UDP-N-acetylglucosamine => H+ + keratan sulfate I biosynthesis, precursor 25 + UDP  (Golgi apparatus)
   Genes: B3GNT8

12167. MAR07359_EXP_7
   keratan sulfate I biosynthesis, precursor 24 + UDP-N-acetylglucosamine => H+ + keratan sulfate I biosynthesis, precursor 25 + UDP  (Golgi apparatus)
   Genes: B3GNT3

12168. MAR07358_EXP_2
   keratan sulfate I biosynthesis, precursor 23 + UDP-galactose => H+ + keratan sulfate I biosynthesis, precursor 24 + UDP  (Golgi apparatus)
   Genes: B4GALT2

12169. MAR07358_EXP_3
   keratan sulfate I biosynthesis, precursor 23 + UDP-galactose => H+ + keratan sulfate I biosynthesis, precursor 24 + UDP  (Golgi apparatus)
   Genes: B4GALT5

12170. MAR07358_EXP_4
   keratan sulfate I biosynthesis, precursor 23 + UDP-galactose => H+ + keratan sulfate I biosynthesis, precursor 24 + UDP  (Golgi apparatus)
   Genes: B4GALT3

12171. MAR07357_EXP_2, EC 2.8.2.-
   keratan sulfate I biosynthesis, precursor 22 + PAPS => H+ + keratan sulfate I biosynthesis, precursor 23 + PAP  (Golgi apparatus)
   Genes: CHST4

12172. MAR07357_EXP_3, EC 2.8.2.-
   keratan sulfate I biosynthesis, precursor 22 + PAPS => H+ + keratan sulfate I biosynthesis, precursor 23 + PAP  (Golgi apparatus)
   Genes: CHST2

12173. MAR07357_EXP_4, EC 2.8.2.-
   keratan sulfate I biosynthesis, precursor 22 + PAPS => H+ + keratan sulfate I biosynthesis, precursor 23 + PAP  (Golgi apparatus)
   Genes: CHST6

12174. MAR07356_EXP_2
   keratan sulfate I biosynthesis, precursor 21 + UDP-N-acetylglucosamine => H+ + keratan sulfate I biosynthesis, precursor 22 + UDP  (Golgi apparatus)
   Genes: B3GNT2

12175. MAR07356_EXP_3
   keratan sulfate I biosynthesis, precursor 21 + UDP-N-acetylglucosamine => H+ + keratan sulfate I biosynthesis, precursor 22 + UDP  (Golgi apparatus)
   Genes: B4GAT1

12176. MAR07356_EXP_4
   keratan sulfate I biosynthesis, precursor 21 + UDP-N-acetylglucosamine => H+ + keratan sulfate I biosynthesis, precursor 22 + UDP  (Golgi apparatus)
   Genes: QTGAL

12177. MAR07356_EXP_5
   keratan sulfate I biosynthesis, precursor 21 + UDP-N-acetylglucosamine => H+ + keratan sulfate I biosynthesis, precursor 22 + UDP  (Golgi apparatus)
   Genes: B3GNT4

12178. MAR07356_EXP_6
   keratan sulfate I biosynthesis, precursor 21 + UDP-N-acetylglucosamine => H+ + keratan sulfate I biosynthesis, precursor 22 + UDP  (Golgi apparatus)
   Genes: B3GNT8

12179. MAR07356_EXP_7
   keratan sulfate I biosynthesis, precursor 21 + UDP-N-acetylglucosamine => H+ + keratan sulfate I biosynthesis, precursor 22 + UDP  (Golgi apparatus)
   Genes: B3GNT3

12180. MAR07355_EXP_2
   keratan sulfate I biosynthesis, precursor 20 + UDP-galactose => H+ + keratan sulfate I biosynthesis, precursor 21 + UDP  (Golgi apparatus)
   Genes: B4GALT2

12181. MAR07355_EXP_3
   keratan sulfate I biosynthesis, precursor 20 + UDP-galactose => H+ + keratan sulfate I biosynthesis, precursor 21 + UDP  (Golgi apparatus)
   Genes: B4GALT5

12182. MAR07355_EXP_4
   keratan sulfate I biosynthesis, precursor 20 + UDP-galactose => H+ + keratan sulfate I biosynthesis, precursor 21 + UDP  (Golgi apparatus)
   Genes: B4GALT3

12183. MAR07354_EXP_2, EC 2.8.2.-
   keratan sulfate I biosynthesis, precursor 19 + PAPS => H+ + keratan sulfate I biosynthesis, precursor 20 + PAP  (Golgi apparatus)
   Genes: CHST4

12184. MAR07354_EXP_3, EC 2.8.2.-
   keratan sulfate I biosynthesis, precursor 19 + PAPS => H+ + keratan sulfate I biosynthesis, precursor 20 + PAP  (Golgi apparatus)
   Genes: CHST2

12185. MAR07354_EXP_4, EC 2.8.2.-
   keratan sulfate I biosynthesis, precursor 19 + PAPS => H+ + keratan sulfate I biosynthesis, precursor 20 + PAP  (Golgi apparatus)
   Genes: CHST6

12186. MAR07353_EXP_2
   keratan sulfate I biosynthesis, precursor 18 + UDP-N-acetylglucosamine => H+ + keratan sulfate I biosynthesis, precursor 19 + UDP  (Golgi apparatus)
   Genes: B3GNT2

12187. MAR07353_EXP_3
   keratan sulfate I biosynthesis, precursor 18 + UDP-N-acetylglucosamine => H+ + keratan sulfate I biosynthesis, precursor 19 + UDP  (Golgi apparatus)
   Genes: B4GAT1

12188. MAR07353_EXP_4
   keratan sulfate I biosynthesis, precursor 18 + UDP-N-acetylglucosamine => H+ + keratan sulfate I biosynthesis, precursor 19 + UDP  (Golgi apparatus)
   Genes: QTGAL

12189. MAR07353_EXP_5
   keratan sulfate I biosynthesis, precursor 18 + UDP-N-acetylglucosamine => H+ + keratan sulfate I biosynthesis, precursor 19 + UDP  (Golgi apparatus)
   Genes: B3GNT4

12190. MAR07353_EXP_6
   keratan sulfate I biosynthesis, precursor 18 + UDP-N-acetylglucosamine => H+ + keratan sulfate I biosynthesis, precursor 19 + UDP  (Golgi apparatus)
   Genes: B3GNT8

12191. MAR07353_EXP_7
   keratan sulfate I biosynthesis, precursor 18 + UDP-N-acetylglucosamine => H+ + keratan sulfate I biosynthesis, precursor 19 + UDP  (Golgi apparatus)
   Genes: B3GNT3

12192. MAR07352_EXP_2
   keratan sulfate I biosynthesis, precursor 17 + UDP-galactose => H+ + keratan sulfate I biosynthesis, precursor 18 + UDP  (Golgi apparatus)
   Genes: B4GALT2

12193. MAR07352_EXP_3
   keratan sulfate I biosynthesis, precursor 17 + UDP-galactose => H+ + keratan sulfate I biosynthesis, precursor 18 + UDP  (Golgi apparatus)
   Genes: B4GALT5

12194. MAR07352_EXP_4
   keratan sulfate I biosynthesis, precursor 17 + UDP-galactose => H+ + keratan sulfate I biosynthesis, precursor 18 + UDP  (Golgi apparatus)
   Genes: B4GALT3

12195. MAR07351_EXP_2, EC 2.8.2.-
   keratan sulfate I biosynthesis, precursor 16 + PAPS => H+ + keratan sulfate I biosynthesis, precursor 17 + PAP  (Golgi apparatus)
   Genes: CHST4

12196. MAR07351_EXP_3, EC 2.8.2.-
   keratan sulfate I biosynthesis, precursor 16 + PAPS => H+ + keratan sulfate I biosynthesis, precursor 17 + PAP  (Golgi apparatus)
   Genes: CHST2

12197. MAR07351_EXP_4, EC 2.8.2.-
   keratan sulfate I biosynthesis, precursor 16 + PAPS => H+ + keratan sulfate I biosynthesis, precursor 17 + PAP  (Golgi apparatus)
   Genes: CHST6

12198. MAR07350_EXP_2
   keratan sulfate I biosynthesis, precursor 15 + UDP-N-acetylglucosamine => H+ + keratan sulfate I biosynthesis, precursor 16 + UDP  (Golgi apparatus)
   Genes: B3GNT2

12199. MAR07350_EXP_3
   keratan sulfate I biosynthesis, precursor 15 + UDP-N-acetylglucosamine => H+ + keratan sulfate I biosynthesis, precursor 16 + UDP  (Golgi apparatus)
   Genes: B4GAT1

12200. MAR07350_EXP_4
   keratan sulfate I biosynthesis, precursor 15 + UDP-N-acetylglucosamine => H+ + keratan sulfate I biosynthesis, precursor 16 + UDP  (Golgi apparatus)
   Genes: QTGAL

12201. MAR07350_EXP_5
   keratan sulfate I biosynthesis, precursor 15 + UDP-N-acetylglucosamine => H+ + keratan sulfate I biosynthesis, precursor 16 + UDP  (Golgi apparatus)
   Genes: B3GNT4

12202. MAR07350_EXP_6
   keratan sulfate I biosynthesis, precursor 15 + UDP-N-acetylglucosamine => H+ + keratan sulfate I biosynthesis, precursor 16 + UDP  (Golgi apparatus)
   Genes: B3GNT8

12203. MAR07350_EXP_7
   keratan sulfate I biosynthesis, precursor 15 + UDP-N-acetylglucosamine => H+ + keratan sulfate I biosynthesis, precursor 16 + UDP  (Golgi apparatus)
   Genes: B3GNT3

12204. MAR07349_EXP_2
   keratan sulfate I biosynthesis, precursor 14 + UDP-galactose => H+ + keratan sulfate I biosynthesis, precursor 15 + UDP  (Golgi apparatus)
   Genes: B4GALT2

12205. MAR07349_EXP_3
   keratan sulfate I biosynthesis, precursor 14 + UDP-galactose => H+ + keratan sulfate I biosynthesis, precursor 15 + UDP  (Golgi apparatus)
   Genes: B4GALT5

12206. MAR07349_EXP_4
   keratan sulfate I biosynthesis, precursor 14 + UDP-galactose => H+ + keratan sulfate I biosynthesis, precursor 15 + UDP  (Golgi apparatus)
   Genes: B4GALT3

12207. MAR07348_EXP_2, EC 2.8.2.-
   keratan sulfate I biosynthesis, precursor 13 + PAPS => H+ + keratan sulfate I biosynthesis, precursor 14 + PAP  (Golgi apparatus)
   Genes: CHST4

12208. MAR07348_EXP_3, EC 2.8.2.-
   keratan sulfate I biosynthesis, precursor 13 + PAPS => H+ + keratan sulfate I biosynthesis, precursor 14 + PAP  (Golgi apparatus)
   Genes: CHST2